Riboflavin metabolism in Listeria monocytogenes serotype 1/2a str. 10-0813
Subsystem of 1196166.3 (emmamglass/PATHGENN), a genome-scale metabolic model of Listeria monocytogenes serotype 1/2a str. 10-0813. It holds 6 reactions and 19 genes.
The model file names no subsystems; reactions are grouped by the subsystem or pathway that their identifiers have in BiGG, VMH, KEGG or MetaCyc, so a group may be only a fragment of its pathway.
The model names genes by KEGG entries, such as vhl:BME96_13595. These are probably homologs, not this organism's own genes.

1. 5-amino-6-(5-phosphoribitylamino)uracil phosphatase, EC 3.1.3.-, 3.1.3.104
   5-Amino-6--5-phosphoribitylaminouracil + H2O -> Phosphate + 4--1-D-Ribitylamino-5-aminouracil  (cytosol)
   Genes: vhl:BME96_13595 or bse:Bsel_1521 or lmt:LMRG_01568 or lwi:UE46_13410 or bgy:BGLY_4233 or sarl:SAP2_04010 or scoh:BZ166_00935 or bacq:DOE78_13135 or nge:Natgr_0733 or sxl:SXYLSMQ121_1801 or bsr:I33_1245 or bthv:CQJ30_07105 or erm:EYR00_04730 or grc:GI584_04665

2. 3,4-Dihydroxy-2-butanone 4-phosphate synthase, EC 4.1.99.12
   D-Ribulose5-phosphate -> Formate + 3-4-dihydroxy-2-butanone4-phosphate + H+  (cytosol)
   Genes: pdj:D0907_20410

3. GTP 7,8-8,9-dihydrolase (diphosphate-forming), EC 3.5.4.25
   3 H2O + GTP -> 2,5-Diamino-6-(5'-phosphoribosylamino)-4-pyrimidineone + PPi + Formate + 3 H+  (cytosol)
   Genes: pdj:D0907_20410 or arn:CGK93_10245

4. ATP:riboflavin 5'-phosphotransferase, EC 2.7.1.26
   Riboflavin + ATP <-> FMN + ADP  (cytosol)
   Genes: lmn:LM5578_1468 or hmn:HM131_20330 or sbr:SY1_23010

5. ATP:FMN adenylyltransferase, EC 2.7.7.2
   ATP + FMN -> FAD + PPi  (cytosol)
   Genes: lmn:LM5578_1468 or hmn:HM131_20330 or sbr:SY1_23010

6. Fmn Hydrolase, EC 3.1.3.-, 3.1.3.102, 3.1.3.2
   H2O + FMN -> Phosphate + H+ + Riboflavin  (cytosol)
   Genes: sarl:SAP2_04010 or nge:Natgr_0733 or erm:EYR00_04730